Ascorbate metabolism in an organism or community that the file does not name
Subsystem of iMK_draft05 (jdtibochab/sensitivityAnalysis), a genome-scale metabolic model of an organism or community that the file does not name. It holds 6 reactions and 7 genes.
The model file names no subsystems; reactions are grouped by the subsystem or pathway that their identifiers have in BiGG, VMH, KEGG or MetaCyc, so a group may be only a fragment of its pathway.

1. GDP-mannose 3,5 epimerase (GDPMEP_c)
   GDP-D-mannose ⇌ GDP-L-galactose  (cytosol)
   Genes: CylT010189-RA
   Note: Reaction included by getModelFromHomology

2. Galactose-1-phosphate phosphatase (GAL1PP_c)
   Alpha-D-Galactose 1-phosphate + H2O → L-Galactose + Phosphate  (cytosol)
   Genes: CylT015824-RA or CylT019486-RA
   Note: Reaction included by getModelFromHomology

3. Galactose dehydrogenase (GALDH_c)
   L-Galactose + NAD+ → H+ + L-Galactono-1,4-lactone + NADH  (cytosol)
   Genes: CylT009990-RA
   Note: Reaction included by getModelFromHomology

4. L-galactono-1,4-lactone dehydrogenase (GLACDH_m)
   2 Ferricytochrome c C42H52FeN8O6S2 + L-Galactono-1,4-lactone → 2 Ferrocytochrome c C42H53FeN8O6S2 + 3 H+ + L-Ascorbate  (mitochondria)
   Genes: CylT003246-RA
   Note: Reaction included by getModelFromHomology

5. Ascorbate peroxidase (ASCBPOX_c)
   H+ + Hydrogen peroxide + L-Ascorbate → Dehydroascorbate + 2 H2O  (cytosol)
   Genes: CylT027055-RA
   Note: Reaction included by getModelFromHomology

6. Dehydroascorbate oxidoreductase (DHAOX_h)
   Dehydroascorbate + 2 Reduced glutathione → H+ + L-Ascorbate + Oxidized glutathione  (chloroplast)
   Genes: CylT017105-RA
   Note: Reaction included by getModelFromHomology